One subsystem of SRR9275304.asm1 (Gibbons-Lab/2021_microbiome_course_data), a genome-scale metabolic model of an organism or community that the file does not name: 4 reactions and 3 genes.
The model file names no subsystems; reactions are grouped by the subsystem or pathway that their identifiers have in BiGG, VMH, KEGG or MetaCyc, so a group may be only a fragment of its pathway.

1. Dihydrodipicolinate reductase (NADH) reversible, EC 1.3.1.26
   2,3-Dihydrodipicolinate + H+ + NADH => NAD+ + 2,3,4,5-Tetrahydrodipicolinate  (cytosol)
   Genes: k141_56_16

2. L-2,3,4,5-tetrahydrodipicolinate N2-acetyltransferase, EC 2.3.1.-, 2.3.1.89
   Acetyl-CoA + H2O + 2,3,4,5-Tetrahydrodipicolinate <=> CoA + N-Acetyl-L-2-amino-6-oxopimelate  (cytosol)

3. E N-acetyl-L,L-diaminopimelate aminotransferase, EC 2.6.1.-
   L-Glutamate + N-Acetyl-L-2-amino-6-oxopimelate <=> 2-Oxoglutarate + N6-Acetyl-LL-2,6-diaminoheptanedioate  (cytosol)
   Genes: k141_38_96

4. N-acetyl-L,L-diaminopimelate deacetylase, EC 3.5.1.47
   H2O + N6-Acetyl-LL-2,6-diaminoheptanedioate <=> LL-2,6-Diaminoheptanedioate + Acetate  (cytosol)
   Genes: k141_3_15

Genes: k141_38_96, k141_3_15, k141_56_16

Subsystem: Lysine biosynthesis